One subsystem of AGORA 1.03 Bifidobacterium ruminantium DSM 6489, a genome-scale metabolic model of Bifidobacterium ruminantium DSM 6489: 9 reactions and 12 genes.

1. 2-Hydroxybutyrate:NAD+ Oxidoreductase, EC 1.1.1.27
   2-Hydroxybutyrate + NAD+ ⇌ 2-Oxobutanoate + H+ + NADH  (cytosol)
   Genes: g.239970.CDS.186

2. 2-Oxobutanoate formate lyase, EC 2.3.1, 2.3.1.54
   2-Oxobutanoate + CoA → Formate + Propanoyl-CoA  (cytosol)
   Genes: g.239970.CDS.29

3. Phosphate acetyltransferase, EC 2.3.1.222, 2.3.1.8
   phosphate + Propanoyl-CoA → CoA + Propanoyl phosphate  (cytosol)
   Genes: g.239970.CDS.443

4. Propionate kinase, EC 2.7.2.15
   ADP + Propanoyl phosphate ⇌ ATP + propionate  (cytosol)
   Genes: g.239970.CDS.844

5. S 2 Methyl 3 oxopropanoyl CoA pyruvate carboxyltransferase
   (S)-methylmalonyl-CoA(5-) + pyruvate ⇌ Oxaloacetate + Propanoyl-CoA  (cytosol)
   Genes: g.239970.CDS.959

6. Malonyl CoA pyruvate carboxytransferase
   Malonyl-CoA + pyruvate ⇌ Acetyl-CoA + Oxaloacetate  (cytosol)
   Genes: g.239970.CDS.959

7. Acetoacetyl Coenzyme A:Acetate Coa-Transferase, EC 6.2.1.16
   acetoacetate + ATP + CoA → Acetoacetyl-CoA + AMP + Diphosphate  (cytosol)
   Genes: unknown gene and (g.239970.CDS.435 or g.239970.CDS.1062 or g.239970.CDS.920 or g.239970.CDS.153 or g.239970.CDS.925)

8. methylmalonyl-CoA epimerase, EC 5.1.99.1
   (R)-methylmalonyl-CoA(5-) ⇌ (S)-methylmalonyl-CoA(5-)  (cytosol)
   Genes: g.239970.CDS.136

9. 3-Oxopropanoate:NADP+ oxidoreductase (decarboxylating, CoA-acetylating)
   CoA + 3-oxopropanoate + NADP+ ⇌ H+ + Malonyl-CoA + NADPH  (cytosol)
   Genes: g.239970.CDS.1348

Genes: g.239970.CDS.186, g.239970.CDS.435, g.239970.CDS.1062, g.239970.CDS.920, g.239970.CDS.153, g.239970.CDS.925, g.239970.CDS.959, g.239970.CDS.136, g.239970.CDS.1348, g.239970.CDS.29, g.239970.CDS.844, g.239970.CDS.443

Subsystem: Propanoate metabolism